One subsystem of AGORA2 Escherichia coli KTE126, a genome-scale metabolic model of Escherichia coli KTE126, version 2.01: 3 reactions and 5 genes.

1. 3alpha,7alpha,24-trihydroxy-5beta-cholestanoyl-CoA oxidoreductase (NAD)
   25(S)-trihydroxycoprostanoyl-CoA + NAD+ ⇌ 3a,7a-Dihydroxy-5b-24-oxocholestanoyl-CoA + H+ + NADH  (cytosol)
   Genes: A1YC_RS05915 or A1YC_RS01330

2. 11-Deoxycorticosterone ketol-isomerase
   11-deoxycorticosterone ⇌ 20-Hydroxy-3-oxopregn-4-en-21-al  (cytosol)
   Genes: A1YC_RS17450 or WP_000724164.1

3. Steryl-Sulfatase, EC 3.1.6.2
   3beta-hydroxyandrost-5-en-17-one 3-sulfate(1-) + H2O → 3beta-hydroxyandrost-5-en-17-one + H+ + sulfate  (cytosol)
   Genes: A1YC_RS02835

Subsystem: Steroid metabolism